One subsystem of Lactobacillus sp. WDC04 (Tjmoutinho/Lactobacillus), a genome-scale metabolic model of Paucilactobacillus wasatchensis: 10 reactions and 15 genes.
The model file names no subsystems; reactions are grouped by the subsystem or pathway that their identifiers have in BiGG, VMH, KEGG or MetaCyc, so a group may be only a fragment of its pathway.

- Xylose ⇌ D-Lyxulose in the cytosol. D-xylose aldose-ketose-isomerase (EC 5.3.1.5), encoded by 1335616_._4_._peg_._1438.
- UTP + Glucose-1-phosphate ⇌ PPi + UDP-glucose in the cytosol. UTP:alpha-D-glucose-1-phosphate uridylyltransferase (EC 2.7.7.9), encoded by 1335616_._4_._peg_._1870.
- D-Galacturonate ⇌ D-Tagaturonate in the cytosol. D-Galacturonate aldose-ketose-isomerase (EC 5.3.1.12), encoded by 1335616_._4_._peg_._1867 or 1335616_._4_._peg_._1882 or 1335616_._4_._peg_._502.
- L-ribulose-5-phosphate ⇌ L-Xylulose 5-phosphate in the cytosol. L-ribulose-5-phosphate 3-epimerase (EC 5.-.-.-, 5.1.3.1, 5.1.3.22), encoded by 1335616_._4_._peg_._50.
- NAD + D-Mannonate ⇌ NADH + H+ + D-Fructuronate in the cytosol. D-Mannonate:NAD+ 5-oxidoreductase (EC 1.1.1.57), encoded by 1335616_._4_._peg_._1034.
- Glucuronate ⇌ D-Fructuronate in the cytosol. D-glucuronate aldose-ketose-isomerase (EC 5.3.1.12), encoded by 1335616_._4_._peg_._1867 or 1335616_._4_._peg_._1882 or 1335616_._4_._peg_._502.
- NADP + L-Lyxitol ⇌ NADPH + H+ + L-Arabinose in the cytosol. L-Arabitol:NADP+ 1-oxidoreductase (EC 1.1.1.21), encoded by 1335616_._4_._peg_._1072 or 1335616_._4_._peg_._1457 or 1335616_._4_._peg_._1835.
- D-Mannonate → H2O + 2-keto-3-deoxygluconate in the cytosol. D-mannonate hydro-lyase (EC 4.2.1.8), encoded by 1335616_._4_._peg_._1170.
- NAD + 2-keto-3-deoxygluconate ⇌ NADH + H+ + 2,5-Diketo-3-deoxy-D-gluconate in the cytosol. 2-Dehydro-3-deoxy-D-gluconate:NAD+ 5-oxidoreductase (EC 1.1.1.125, 1.1.1.127), encoded by (1335616_._4_._peg_._1162 or 1335616_._4_._peg_._1836 or 1335616_._4_._peg_._496) or (1335616_._4_._peg_._1162 or 1335616_._4_._peg_._1836 or 1335616_._4_._peg_._496).
- L-Xylulose 1-phosphate ⇌ Glycerone-phosphate + Glycolaldehyde in the cytosol. L-xylulose 1-phosphate glycolaldehyde-lyase (glycerone-phosphate-forming) (EC 4.1.2.19), encoded by 1335616_._4_._peg_._1829.

Genes: 1335616_._4_._peg_._1438, 1335616_._4_._peg_._1870, 1335616_._4_._peg_._1162, 1335616_._4_._peg_._1836, 1335616_._4_._peg_._496, 1335616_._4_._peg_._1867, 1335616_._4_._peg_._1882, 1335616_._4_._peg_._502, 1335616_._4_._peg_._50, 1335616_._4_._peg_._1034, 1335616_._4_._peg_._1072, 1335616_._4_._peg_._1457, 1335616_._4_._peg_._1835, 1335616_._4_._peg_._1170, 1335616_._4_._peg_._1829

Subsystem: Pentose and glucuronate interconversions